Nucleotide metabolism - Psychrobacter sp. P2G3
KEGG pathway pspg01232
Organism: Psychrobacter sp. P2G3 (Prokaryotes > Bacteria > other Gammaproteobacteria > Psychrobacter)
Genes are placed on KEGG's reference pathway by orthology. The organism may not use every step.
Class: Pathway map

## Deoxyribonucleotide biosynthesis, ADP/GDP/CDP/UDP => dATP/dGTP/dCTP/dUTP (module M00053, complete in this genome)
(1) ADP => dADP. dADP + Thioredoxin disulfide + H2O <=> Thioredoxin + ADP (R02017, EC 1.17.4.1). Catalysed by ribonucleoside-diphosphate reductase alpha chain: AK823_07725; ribonucleoside-diphosphate reductase beta chain: AK823_07750.
(2) dADP <=> dATP. ATP + dADP <=> ADP + dATP (R01137, EC 2.7.4.6). Catalysed by nucleoside-diphosphate kinase: AK823_04745.
(3) New starting compound: GDP => dGDP. dGDP + Thioredoxin disulfide + H2O <=> GDP + Thioredoxin (R02019, EC 1.17.4.1). Catalysed by ribonucleoside-diphosphate reductase alpha chain: AK823_07725; ribonucleoside-diphosphate reductase beta chain: AK823_07750.
(4) dGDP <=> dGTP. ATP + dGDP <=> ADP + dGTP (R01857, EC 2.7.4.6). Catalysed by nucleoside-diphosphate kinase: AK823_04745.
(5) New starting compound: CDP => dCDP. dCDP + Thioredoxin disulfide + H2O <=> Thioredoxin + CDP (R02024, EC 1.17.4.1). Catalysed by ribonucleoside-diphosphate reductase alpha chain: AK823_07725; ribonucleoside-diphosphate reductase beta chain: AK823_07750.
(6) dCDP <=> dCTP. ATP + dCDP <=> ADP + dCTP (R02326, EC 2.7.4.6). Catalysed by nucleoside-diphosphate kinase: AK823_04745.
(7) New starting compound: UDP <=> dUDP. dUDP + Thioredoxin disulfide + H2O <=> Thioredoxin + UDP (R02018, EC 1.17.4.1). Catalysed by ribonucleoside-diphosphate reductase alpha chain: AK823_07725; ribonucleoside-diphosphate reductase beta chain: AK823_07750.
(8) dUDP <=> dUTP. ATP + dUDP <=> ADP + dUTP (R02331, EC 2.7.4.6). Catalysed by nucleoside-diphosphate kinase: AK823_04745.

## Pyrimidine deoxyribonucleotide biosynthesis, UDP => dTTP (module M00938, complete in this genome)
(1) UDP <=> dUDP. Reaction R02018 (AK823_07725, AK823_07750), as in step 7 of module M00053.
(2) dUDP <=> dUTP. Reaction R02331 (AK823_04745), as in step 8 of module M00053.
(3) dUTP => dUMP. dUTP + H2O <=> dUMP + Diphosphate (R02100, EC 3.6.1.23). Catalysed by dUTP diphosphatase: AK823_03425.
(4) dUMP => dTMP. dUMP + 5,10-Methylenetetrahydrofolate <=> Dihydrofolate + dTMP (R02101, EC 2.1.1.45). Catalysed by thymidylate synthase: AK823_12670.
(5) dTMP => dTDP. ATP + dTMP <=> ADP + dTDP (R02094, EC 2.7.4.9). Catalysed by dTMP kinase: AK823_00910.
(6) dTDP <=> dTTP. ATP + dTDP <=> ADP + dTTP (R02093, EC 2.7.4.6). Catalysed by nucleoside-diphosphate kinase: AK823_04745.

## Guanine ribonucleotide biosynthesis, IMP => GDP,GTP (module M00050, complete in this genome)
(1) IMP => Xanthosine 5'-phosphate. IMP + NAD+ + H2O <=> Xanthosine 5'-phosphate + NADH + H+ (R01130, EC 1.1.1.205). Catalysed by IMP dehydrogenase: AK823_05640.
(2) Xanthosine 5'-phosphate => GMP. ATP + Xanthosine 5'-phosphate + Ammonia <=> AMP + Diphosphate + GMP (R01230, EC 6.3.5.2). Catalysed by GMP synthase (glutamine-hydrolysing): guaA (AK823_00075). Alternatively: ATP + Xanthosine 5'-phosphate + L-Glutamine + H2O <=> AMP + Diphosphate + GMP + L-Glutamate (R01231, EC 6.3.5.2). Catalysed by GMP synthase (glutamine-hydrolysing): guaA.
(3) GMP <=> GDP. ATP + GMP <=> ADP + GDP (R00332, EC 2.7.4.8). Catalysed by guanylate kinase: AK823_11025.
(4) GDP <=> GTP. ATP + GDP <=> ADP + GTP (R00330, EC 2.7.4.6). Catalysed by nucleoside-diphosphate kinase: AK823_04745.

## Pyrimidine ribonucleotide biosynthesis, UMP => UDP/UTP,CDP/CTP (module M00052, complete in this genome)
(1) UMP <=> UDP. ATP + UMP <=> ADP + UDP (R00158, EC 2.7.4.22). Catalysed by uridylate kinase: AK823_08655.
(2) UDP <=> UTP. ATP + UDP <=> ADP + UTP (R00156, EC 2.7.4.6). Catalysed by nucleoside-diphosphate kinase: AK823_04745.
(3) UTP => CTP. ATP + UTP + Ammonia <=> ADP + Orthophosphate + CTP (R00571, EC 6.3.4.2). Catalysed by CTP synthase: pyrG (AK823_09760). Alternatively: ATP + UTP + L-Glutamine + H2O <=> ADP + Orthophosphate + CTP + L-Glutamate (R00573, EC 6.3.4.2). Catalysed by CTP synthase: pyrG.
(4) CTP <=> CDP. ATP + CDP <=> ADP + CTP (R00570, EC 2.7.4.6). Catalysed by nucleoside-diphosphate kinase: AK823_04745.

## Adenine ribonucleotide degradation, AMP => Urate (module M00958, complete in this genome)
(1) AMP => IMP. Reaction R00181. No gene is listed for this step.
(2) IMP => Inosine. IMP + H2O <=> Inosine + Orthophosphate (R01126, EC 3.1.3.5). Catalysed by 5'-nucleotidase: AK823_12375; 5'/3'-nucleotidase: AK823_04805.
(3) From the substrate of step 1: AMP => Adenosine. AMP + H2O <=> Adenosine + Orthophosphate (R00183, EC 3.1.3.5). Catalysed by 5'-nucleotidase: AK823_12375; 5'/3'-nucleotidase: AK823_04805.
(4) Adenosine => Inosine. Adenosine + H2O <=> Inosine + Ammonia (R01560, EC 3.5.4.4). Catalysed by purine-nucleoside/S-methyl-5'-thioadenosine phosphorylase / adenosine deaminase: AK823_07665.
(5) Inosine <=> Hypoxanthine. Inosine + Orthophosphate <=> Hypoxanthine + alpha-D-Ribose 1-phosphate (R01863, EC 2.4.2.1). Catalysed by purine-nucleoside/S-methyl-5'-thioadenosine phosphorylase / adenosine deaminase: AK823_07665; purine/pyrimidine-nucleoside phosphorylase: AK823_00350, AK823_04495.
(6) Hypoxanthine => Xanthine. Hypoxanthine + NAD+ + H2O <=> Xanthine + NADH + H+ (R01768, EC 1.17.1.4). Catalysed by xanthine dehydrogenase YagR molybdenum-binding subunit: AK823_10295; xanthine dehydrogenase YagS FAD-binding subunit: AK823_10300; xanthine dehydrogenase small subunit: AK823_07580; xanthine dehydrogenase large subunit: AK823_07575; xanthine dehydrogenase YagT iron-sulfur-binding subunit: AK823_10305.
(7) Xanthine => Urate. Xanthine + NAD+ + H2O <=> Urate + NADH + H+ (R02103, EC 1.17.1.4). Catalysed by xanthine dehydrogenase YagR molybdenum-binding subunit: AK823_10295; xanthine dehydrogenase YagS FAD-binding subunit: AK823_10300; xanthine dehydrogenase small subunit: AK823_07580; xanthine dehydrogenase large subunit: AK823_07575; xanthine dehydrogenase YagT iron-sulfur-binding subunit: AK823_10305.

## Adenine ribonucleotide biosynthesis, IMP => ADP,ATP (module M00049, complete in this genome)
(1) IMP => N6-(1,2-Dicarboxyethyl)-AMP. GTP + IMP + L-Aspartate <=> GDP + Orthophosphate + N6-(1,2-Dicarboxyethyl)-AMP (R01135, EC 6.3.4.4). Catalysed by adenylosuccinate synthase: AK823_04740.
(2) N6-(1,2-Dicarboxyethyl)-AMP => AMP. N6-(1,2-Dicarboxyethyl)-AMP <=> Fumarate + AMP (R01083, EC 4.3.2.2). Catalysed by adenylosuccinate lyase: AK823_06275.
(3) AMP <=> ADP. ATP + AMP <=> 2 ADP (R00127, EC 2.7.4.3). Catalysed by adenylate kinase: AK823_03820.
(4) ADP <=> ATP. ATP + NDP <=> ADP + Nucleoside triphosphate (R00331, EC 2.7.4.6). Catalysed by nucleoside-diphosphate kinase: AK823_04745.

## Guanine ribonucleotide degradation, GMP => Urate (module M00959, complete in this genome)
(1) GMP => Guanosine. GMP + H2O <=> Guanosine + Orthophosphate (R01227, EC 3.1.3.5). Catalysed by 5'-nucleotidase: AK823_12375; 5'/3'-nucleotidase: AK823_04805.
(2) Guanosine <=> Guanine. Guanosine + Orthophosphate <=> Guanine + alpha-D-Ribose 1-phosphate (R02147, EC 2.4.2.1). Catalysed by purine-nucleoside/S-methyl-5'-thioadenosine phosphorylase / adenosine deaminase: AK823_07665; purine/pyrimidine-nucleoside phosphorylase: AK823_00350, AK823_04495.
(3) Guanine => Xanthine. Guanine + H2O <=> Xanthine + Ammonia (R01676, EC 3.5.4.3). Catalysed by guanine deaminase: AK823_07565.
(4) Xanthine => Urate. Reaction R02103 (AK823_10295, AK823_10300, AK823_07580, AK823_07575, AK823_10305), as in step 7 of module M00958.

## Further reactions
  Adenine <=> AMP. AMP + Diphosphate <=> Adenine + 5-Phospho-alpha-D-ribose 1-diphosphate (R00190, EC 2.4.2.7). Catalysed by adenine phosphoribosyltransferase: AK823_06600.
  Adenine => Hypoxanthine. Adenine + H2O <=> Hypoxanthine + Ammonia (R01244, EC 3.5.4.2). Catalysed by adenine deaminase: AK823_02735.
  Hypoxanthine => IMP. IMP + Diphosphate <=> Hypoxanthine + 5-Phospho-alpha-D-ribose 1-diphosphate (R01132, EC 2.4.2.8). Catalysed by hypoxanthine phosphoribosyltransferase: AK823_07105.
  dGTP => Deoxyguanosine. dGTP + H2O <=> Deoxyguanosine + Triphosphate (R01856, EC 3.1.5.1). Catalysed by dGTPase: AK823_04345.
  dGMP => Deoxyguanosine. dGMP + H2O <=> Deoxyguanosine + Orthophosphate (R01968, EC 3.1.3.5). Catalysed by 5'-nucleotidase: AK823_12375; 5'/3'-nucleotidase: AK823_04805.
  Guanine => GMP. GMP + Diphosphate <=> Guanine + 5-Phospho-alpha-D-ribose 1-diphosphate (R01229, EC 2.4.2.8). Catalysed by hypoxanthine phosphoribosyltransferase: AK823_07105.
  dGMP <=> dGDP. ATP + dGMP <=> ADP + dGDP (R02090, EC 2.7.4.8). Catalysed by guanylate kinase: AK823_11025.
  Cytosine => Uracil. Cytosine + H2O <=> Uracil + Ammonia (R00974, EC 3.5.4.1). Catalysed by cytosine/creatinine deaminase: AK823_11610.
  Uracil => UMP. UMP + Diphosphate <=> Uracil + 5-Phospho-alpha-D-ribose 1-diphosphate (R00966, EC 2.4.2.9). Catalysed by uracil phosphoribosyltransferase: upp (AK823_12425).
  UMP => Uridine. UMP + H2O <=> Uridine + Orthophosphate (R00963, EC 3.1.3.5). Catalysed by 5'-nucleotidase: AK823_12375; 5'/3'-nucleotidase: AK823_04805.
  Uridine <=> Uracil. Uridine + Orthophosphate <=> Uracil + alpha-D-Ribose 1-phosphate (R01876, EC 2.4.2.2). Catalysed by purine/pyrimidine-nucleoside phosphorylase: AK823_00350, AK823_04495.
  CMP => Cytidine. CMP + H2O <=> Cytidine + Orthophosphate (R00511, EC 3.1.3.5). Catalysed by 5'-nucleotidase: AK823_12375; 5'/3'-nucleotidase: AK823_04805.
  CMP <=> CDP. ATP + CMP <=> ADP + CDP (R00512, EC 2.7.4.25). Catalysed by CMP/dCMP kinase: AK823_08455.
  Cytidine <=> Cytosine. Cytidine + Orthophosphate <=> Cytosine + alpha-D-Ribose 1-phosphate (R02296, EC 2.4.2.2). Catalysed by purine/pyrimidine-nucleoside phosphorylase: AK823_00350, AK823_04495.
  dUMP => dUDP. ATP + dUMP <=> ADP + dUDP (R02098, EC 2.7.4.9). Catalysed by dTMP kinase: AK823_00910.
  dUMP => Deoxyuridine. dUMP + H2O <=> Deoxyuridine + Orthophosphate (R02102, EC 3.1.3.5). Catalysed by 5'-nucleotidase: AK823_12375; 5'/3'-nucleotidase: AK823_04805.
  dCMP => Deoxycytidine. dCMP + H2O <=> Deoxycytidine + Orthophosphate (R01664, EC 3.1.3.5). Catalysed by 5'-nucleotidase: AK823_12375; 5'/3'-nucleotidase: AK823_04805.
  dCMP <=> dCDP. ATP + dCMP <=> ADP + dCDP (R01665, EC 2.7.4.25). Catalysed by CMP/dCMP kinase: AK823_08455.
  dCTP => dUTP. dCTP + H2O <=> dUTP + Ammonia (R02325, EC 3.5.4.13). Catalysed by dCTP deaminase: dcd (AK823_08930).
  dTMP => Thymidine. dTMP + H2O <=> Thymidine + Orthophosphate (R01569, EC 3.1.3.5). Catalysed by 5'-nucleotidase: AK823_12375; 5'/3'-nucleotidase: AK823_04805.
  Thymidine <=> Thymine. Thymidine + Orthophosphate <=> Thymine + 2-Deoxy-D-ribose 1-phosphate (R01570, EC 2.4.2.2). Catalysed by purine/pyrimidine-nucleoside phosphorylase: AK823_00350, AK823_04495.
  dTTP => dTMP. dTTP + H2O <=> dTMP + Diphosphate (R11323, EC 3.6.1.9, 3.6.1.-). Catalysed by nucleoside triphosphate diphosphatase: AK823_00730; nucleoside triphosphate pyrophosphatase: AK823_02890.
  Adenosine <=> Adenine. Adenosine + Orthophosphate <=> Adenine + alpha-D-Ribose 1-phosphate (R01561, EC 2.4.2.1). Catalysed by purine-nucleoside/S-methyl-5'-thioadenosine phosphorylase / adenosine deaminase: AK823_07665; purine/pyrimidine-nucleoside phosphorylase: AK823_00350, AK823_04495.
  Xanthine => Xanthosine 5'-phosphate. Xanthosine 5'-phosphate + Diphosphate <=> Xanthine + 5-Phospho-alpha-D-ribose 1-diphosphate (R02142, EC 2.4.2.8). Catalysed by hypoxanthine phosphoribosyltransferase: AK823_07105.
  Xanthosine 5'-phosphate => Xanthosine. Xanthosine 5'-phosphate + H2O <=> Xanthosine + Orthophosphate (R02719, EC 3.1.3.5). Catalysed by 5'-nucleotidase: AK823_12375; 5'/3'-nucleotidase: AK823_04805.
  Xanthosine <=> Xanthine. Xanthosine + Orthophosphate <=> Xanthine + alpha-D-Ribose 1-phosphate (R02297, EC 2.4.2.1). Catalysed by purine/pyrimidine-nucleoside phosphorylase: AK823_00350, AK823_04495.
  ATP => AMP. ATP + H2O <=> AMP + Diphosphate (R00087, EC 3.6.1.9). Catalysed by nucleoside triphosphate diphosphatase: AK823_00730.
  GTP => GMP. GTP + H2O <=> GMP + Diphosphate (R00426, EC 3.6.1.9). Catalysed by nucleoside triphosphate diphosphatase: AK823_00730.
  UTP => UMP. UTP + H2O <=> UMP + Diphosphate (R00662, EC 3.6.1.9, 3.6.1.-). Catalysed by nucleoside triphosphate diphosphatase: AK823_00730; nucleoside triphosphate pyrophosphatase: AK823_02890; UTP pyrophosphatase: AK823_10385.
  CTP => CMP. CTP + H2O <=> CMP + Diphosphate (R00515, EC 3.6.1.9, 3.6.1.-). Catalysed by nucleoside triphosphate diphosphatase: AK823_00730; nucleoside triphosphate pyrophosphatase: AK823_02890.
  XTP => Xanthosine 5'-phosphate. XTP + H2O <=> Xanthosine 5'-phosphate + Diphosphate (R02720, EC 3.6.1.66). Catalysed by XTP/dITP diphosphohydrolase: AK823_12240.
  dIDP <=> dITP. ATP + dIDP <=> ADP + dITP (R03530, EC 2.7.4.6). Catalysed by nucleoside-diphosphate kinase: AK823_04745.
  dITP => 2'-Deoxyinosine 5'-phosphate. dITP + H2O <=> 2'-Deoxyinosine 5'-phosphate + Diphosphate (R03531, EC 3.6.1.66). Catalysed by XTP/dITP diphosphohydrolase: AK823_12240.
  2'-Deoxyinosine 5'-phosphate => Deoxyinosine. 2'-Deoxyinosine 5'-phosphate + H2O <=> Deoxyinosine + Orthophosphate (R12958, EC 3.1.3.5). Catalysed by 5'-nucleotidase: AK823_12375; 5'/3'-nucleotidase: AK823_04805.
  IDP <=> ITP. ATP + IDP <=> ADP + ITP (R00722, EC 2.7.4.6). Catalysed by nucleoside-diphosphate kinase: AK823_04745.
  dAMP <=> dADP. ATP + dAMP <=> ADP + dADP (R01547, EC 2.7.4.3). Catalysed by adenylate kinase: AK823_03820.
  dAMP => Deoxyadenosine. dAMP + H2O <=> Deoxyadenosine + Orthophosphate (R02088, EC 3.1.3.5). Catalysed by 5'-nucleotidase: AK823_12375; 5'/3'-nucleotidase: AK823_04805.

## Modules complete in this genome
  Adenine ribonucleotide biosynthesis, IMP => ADP,ATP (M00049)
  Guanine ribonucleotide biosynthesis, IMP => GDP,GTP (M00050)
  Pyrimidine ribonucleotide biosynthesis, UMP => UDP/UTP,CDP/CTP (M00052)
  Deoxyribonucleotide biosynthesis, ADP/GDP/CDP/UDP => dATP/dGTP/dCTP/dUTP (M00053)
  Pyrimidine deoxyribonucleotide biosynthesis, UDP => dTTP (M00938)
  Guanine ribonucleotide degradation, GMP => Urate (M00959)
  Adenine ribonucleotide degradation, AMP => Urate (M00958)
